A KEGG organism pathway
Organism: Maribacter sp. 1_2014MBL_MicDiv (Prokaryotes > Bacteria > Bacteroidota > Maribacter)
The steps and any description are KEGG's general ones. This genome's genes are matched to them by orthology.

## Reactions
* Propanoyl-CoA <=> Propenoyl-CoA. Propanoyl-CoA + Oxygen <=> Propenoyl-CoA + Hydrogen peroxide (R12356, EC 1.3.3.6). Catalysed by acyl-CoA oxidase: YQ22_11090.
* beta-Alanine => Pantothenate. ATP + (R)-Pantoate + beta-Alanine <=> AMP + Diphosphate + Pantothenate (R02473, EC 6.3.2.1). Catalysed by pantoate--beta-alanine ligase: YQ22_06745.
* L-Aspartate => beta-Alanine. L-Aspartate <=> beta-Alanine + CO2 (R00489, EC 4.1.1.11). Catalysed by aspartate 1-decarboxylase: YQ22_06750.

This pathway is beta-Alanine metabolism - Maribacter sp. 1_2014MBL_MicDiv.
KEGG pathway marm00410
Class: Metabolism > Metabolism of other amino acids
